EMBL GEMs Mycoplasma conjunctivae HRC 581T: genome-scale metabolic model of Mycoplasma conjunctivae HRC 581T
Built automatically with CarveMe from the RefSeq genome (Machado et al. 2018, PMID 30192979).

The model has 601 reactions, 505 metabolites and 95 genes. Metabolites by compartment: cytosol 330, extracellular space 100, periplasm 75.
The model file names no subsystems; reactions are grouped by the subsystem or pathway that their identifiers have in BiGG, VMH, KEGG or MetaCyc, so a group may be only a fragment of its pathway.

Subsystems (reactions, genes):
- Exchange and demand reactions: 99, 0
- Nucleotide Salvage Pathway: 69, 19
- Glycerophospholipid metabolism: 57, 6
- Transport: 54, 13
- Transport, Inner Membrane: 40, 2
- Cofactor and Prosthetic Group Biosynthesis: 33, 8
- Alternate Carbon Metabolism: 32, 15
- Transport, Outer Membrane Porin: 30, 0
- Transport, extracellular: 27, 4
- Glycolysis / Gluconeogenesis: 18, 16
- Cell Envelope Biosynthesis: 15, 1
- Membrane Lipid Metabolism: 8, 0
- Methionine Metabolism: 8, 4
- Pentose phosphate pathway: 8, 6
- Nucleotides and nucleic acids: 6, 1
- Pyruvate metabolism: 6, 2
- Fatty acid synthesis: 6, 0
- Folate Metabolism: 5, 1
- Inorganic Ion Transport and Metabolism: 5, 3
- Reactions with no subsystem: 5, 1
- Cysteine Metabolism: 4, 2
- Oxidative Phosphorylation: 4, 4
- Purine and Pyrimidine Biosynthesis: 4, 3
- Transport, Outer Membrane: 3, 0
- Butanoate metabolism: 3, 1
- Tyrosine, Tryptophan, and Phenylalanine Metabolism: 3, 0
- Sterol Biosynthesis: 3, 0
- Nucleotides: 2, 1
- TCA cycle: 2, 1
- Citric Acid Cycle: 2, 1
- Arginine and proline metabolism: 2, 1
- Aromatic Compound degradation: 2, 0
- Fatty Acid Metabolism: 2, 0
- Folate biosynthesis: 2, 0
- Energy Metabolism: 2, 0
- Glycine and Serine Metabolism: 2, 1
- NAD Metabolism: 2, 2
- Biomass and maintenance functions: 2, 3
- Gluconeogenesis: 2, 0
- Glycine, serine, alanine, and threonine metabolism: 2, 1
- Sulfur metabolism: 1, 0
- Alanine and Aspartate Metabolism: 1, 0
- Threonine and Lysine Metabolism: 1, 0
- Nucleotide Metabolism: 1, 1
- Fructose and mannose metabolism: 1, 1
- Galactose metabolism: 1, 0
- Glycine, serine and threonine metabolism: 1, 0
- One carbon pool by folate: 1, 0
- Nitrogen metabolism: 1, 0
- Wood Ljungadhl Pathway: 1, 0
- Oxidoreduction of electron transfer metabolites: 1, 0
- Nicotinate and nicotinamide metabolism: 1, 1
- Purine metabolism: 1, 0
- Other: 1, 0
- Anaplerotic Reactions: 1, 1
- Histidine metabolism: 1, 1
- Vitamin B6 metabolism: 1, 0
- Pyrimidine metabolism: 1, 1
- Amino acids and related molecules: 1, 0
- UREA CYCLE: 1, 0

Biomass reaction Biomass reaction: 0.000215957 10-Formyltetrahydrofolate + 0.497466 L-Alanine + 0.000215957 S-Adenosyl-L-methionine + 0.286451 L-Arginine + 0.233442 L-Asparagine + 0.233442 L-Aspartate + 52.4155 ATP + 0.00504062 Calcium + 0.00504062 Chloride + 0.000557809 Coenzyme A + 9.68419e-05 Co2+ + 0.129292 CTP + 0.000686609 Cu2+ + 0.0886878 L-Cysteine + 0.0253397 DATP + 0.0261638 DCTP + 0.0261638 DGTP + 0.0253397 DTTP + 0.000215957 Flavin adenine dinucleotide oxidized + 0.00650293 Fe2+ + 0.00756142 Fe3+ + 0.254849 L-Glutamine + 0.254849 L-Glutamate + 0.59329 Glycine + 0.208303 GTP + 47.0666 H2O + 0.0917461 L-Histidine + 0.281354 L-Isoleucine + 0.189029 Potassium + 0.436303 L-Leucine + 0.332324 L-Lysine + 0.148832 L-Methionine + 0.00840103 Magnesium + 0.000215957 5,10-Methylenetetrahydrofolate + 0.000669178 Mn2+ + 9.68419e-05 Menaquinol 8 + 0.00177318 Nicotinamide adenine dinucleotide + 0.000432883 Nicotinamide adenine dinucleotide phosphate + 0.179414 L-Phenylalanine + 0.214074 L-Proline + 0.000215957 Pyridoxal 5'-phosphate + 0.000215957 Riboflavin + 0.208977 L-Serine + 0.004201 Sulfate + 0.000215957 5,6,7,8-Tetrahydrofolate + 0.000215957 Thiamine diphosphate + 0.245675 L-Threonine + 0.0550478 L-Tryptophan + 0.133541 L-Tyrosine + 0.0968419 Undecaprenyl-diphospho-N-acetylmuramoyl-(N-acetylglucosamine)-L-ala-D-glu-meso-2,6-diaminopimeloyl-D-ala-D-ala + 0.139553 UTP + 0.409798 L-Valine + 0.000330231 Zinc => 52.2462 ADP + 52.2462 H+ + 52.242 Phosphate + 0.749462 Diphosphate